DNA replication - Pseudomonas sp. Lz4W
KEGG pathway pslz03030
Organism: Pseudomonas sp. Lz4W (Prokaryotes > Bacteria > other Gammaproteobacteria > Pseudomonas)
The steps and any description are KEGG's general ones. This genome's genes are matched to them by orthology.
Only part of this genome's gene assignments is listed here.
Class: Genetic Information Processing > Replication and repair

[Genes]
- B195_017380: DNA polymerase III subunit alpha [K02337; EC 2.7.7.7]
- B195_002955: DNA polymerase III subunit delta [K02340; EC 2.7.7.7]
